bg11-EX_photon_e:95.61-wt_30Context_Model (extrevaro/e-merlin): Histidine metabolism
Organism: an organism or community that the file does not name
10 reactions and 12 genes.
The model file names no subsystems; reactions are grouped by the subsystem or pathway that their identifiers have in BiGG, VMH, KEGG or MetaCyc, so a group may be only a fragment of its pathway.

1. Phosphoribosylpyrophosphate synthetase (PRPPS), EC 2.7.6.1
   ATP C10H12N5O13P3 + Alpha-D-Ribose 5-phosphate ⇌ H+ + 5-Phospho-alpha-D-ribose 1-diphosphate + AMP C10H12N5O7P  (cytosol)
   Genes: SGL_RS15555

2. ATP phosphoribosyltransferase (ATPPRT), EC 2.4.2.17
   ATP C10H12N5O13P3 + 5-Phospho-alpha-D-ribose 1-diphosphate → Diphosphate + 1-(5-Phosphoribosyl)-ATP  (cytosol)
   Genes: SGL_RS16845 and SGL_RS17420

3. Phosphoribosyl-ATP pyrophosphatase (PRATPP), EC 3.6.1.31
   H2O + 1-(5-Phosphoribosyl)-ATP → H+ + Diphosphate + 1-(5-Phosphoribosyl)-AMP  (cytosol)
   Genes: SGL_RS18375

4. Phosphoribosyl-AMP cyclohydrolase (PRAMPC), EC 3.5.4.19
   H2O + 1-(5-Phosphoribosyl)-AMP → 1-(5-Phosphoribosyl)-5-[(5-phosphoribosylamino)methylideneamino]imidazole-4-carboxamide  (cytosol)
   Genes: SGL_RS18375

5. 1-(5-phosphoribosyl)-5-[(5-phosphoribosylamino)methylideneamino)imidazole-4-carboxamide isomerase (PRMICI), EC 5.3.1.16
   1-(5-Phosphoribosyl)-5-[(5-phosphoribosylamino)methylideneamino]imidazole-4-carboxamide → 5-[(5-phospho-1-deoxyribulos-1-ylamino)methylideneamino]-1-(5-phosphoribosyl)imidazole-4-carboxamide  (cytosol)
   Genes: SGL_RS17225

6. Imidazole-glycerol-3-phosphate synthase (IG3PS), EC 2.4.2.-, 4.1.3.-, 4.3.2.
   L-Glutamine + 5-[(5-phospho-1-deoxyribulos-1-ylamino)methylideneamino]-1-(5-phosphoribosyl)imidazole-4-carboxamide → H+ + 5-Amino-1-(5-Phospho-D-ribosyl)imidazole-4-carboxamide + L-Glutamate + D-erythro-1-(Imidazol-4-yl)glycerol 3-phosphate  (cytosol)
   Genes: SGL_RS10250 or SGL_RS15330

7. Imidazoleglycerol-phosphate dehydratase (IGPDH), EC 4.2.1.19
   D-erythro-1-(Imidazol-4-yl)glycerol 3-phosphate → H2O + 3-(Imidazol-4-yl)-2-oxopropyl phosphate  (cytosol)
   Genes: SGL_RS15395

8. Histidinol-phosphate transaminase (HSTPT), EC 2.6.1.9
   L-Glutamate + 3-(Imidazol-4-yl)-2-oxopropyl phosphate → 2-Oxoglutarate + L-Histidinol phosphate  (cytosol)
   Genes: SGL_RS08515

9. Histidinol-phosphatase (HISTP), EC 3.1.3.15
   H2O + L-Histidinol phosphate → Phosphate + L-Histidinol  (cytosol)
   Genes: SGL_RS15280

10. Histidinol dehydrogenase (HISTD), EC 1.1.1.23
   H2O + 2 NAD+ + L-Histidinol → 3 H+ + 2 NADH + L-Histidine  (cytosol)
   Genes: SGL_RS03870 or SGL_RS04465